Cardiolipin Biosynthesis CL(a-13:0/i-24:0/i-22:0/a-17:0) (SMP0049090, PW049998)

Organism: Homo sapiens
Category: Disease

Summary:
Cardiolipin (CL) is an important component of the inner mitochondrial membrane where it constitutes about 20% of the total lipid composition. It is essential for the optimal function of numerous enzymes that are involved in mitochondrial energy metabolism. (Wikipedia) Cardiolipin biosynthesis occurs mainly in the mitochondria, but there also exists an alternative synthesis route for CDP-diacylglycerol that takes place in the endoplasmic reticulum. This second route may supplement this pathway. All membrane-localized enzymes are coloured dark green in the image. First, dihydroxyacetone phosphate (or glycerone phosphate) from glycolysis is used by the cytosolic enzyme glycerol-3-phosphate dehydrogenase [NAD(+)] to synthesize sn-glycerol 3-phosphate. Second, the mitochondrial outer membrane enzyme glycerol-3-phosphate acyltransferase esterifies an acyl-group to the sn-1 position of sn-glycerol 3-phosphate to form 1-acyl-sn-glycerol 3-phosphate (lysophosphatidic acid or LPA). Third, the enzyme 1-acyl-sn-glycerol-3-phosphate acyltransferase converts LPA into phosphatidic acid (PA or 1,2-diacyl-sn-glycerol 3-phosphate) by esterifying an acyl-group to the sn-2 position of the glycerol backbone. PA is then transferred to the inner mitochondrial membrane to continue cardiolipin synthesis. Fourth, magnesium-dependent phosphatidate cytidylyltransferase catalyzes the conversion of PA into CDP-diacylglycerol. Fifth, CDP-diacylglycerol--glycerol-3-phosphate 3-phosphatidyltransferase synthesizes phosphatidylglycerophosphate (PGP). Sixth, phosphatidylglycerophosphatase and protein-tyrosine phosphatase dephosphorylates PGP to form phosphatidylglycerol (PG). Last, cardiolipin synthase catalyzes the synthesis of cardiolipin by transferring a phosphatidyl group from a second CDP-diacylglycerol to PG. It requires a divalent metal cation cofactor. Newly synthesized cardiolipins undergo remodeling, a process carried out by the enzyme tafazzin. A mutated tafazzin gene disrupts this post-synthetic remodeling and causes Barth syndrome (BTHS), an X-linked human disease (PMID: 16973164). BTHS patients seem to lack acyl specificity and consequently, many potential cardiolipin species can exist (PMID: 16226238).

Steps:
1. NADH + Dihydroxyacetone phosphate + Hydrogen Ion => NAD + Glycerol 3-phosphate; catalysed by Glycerol-3-phosphate dehydrogenase [NAD(+)], cytoplasmic (GPD1)
2. Anteisotridecanoyl-CoA + Glycerol 3-phosphate => Coenzyme A + LPA(a-13:0/0:0); catalysed by Glycerol-3-phosphate acyltransferase 1, mitochondrial (GPAM)
3. Isotetracosanoyl-CoA + LPA(a-13:0/0:0) => Coenzyme A + PA(a-13:0/i-24:0); catalysed by 1-acyl-sn-glycerol-3-phosphate acyltransferase epsilon (AGPAT5)
4. PA(a-13:0/i-24:0) + Cytidine triphosphate => CDP-DG(a-13:0/i-24:0) + Pyrophosphate; catalysed by Phosphatidate cytidylyltransferase 2 (CDS2); EC 2.7.7.41
5. CDP-DG(a-13:0/i-24:0) + Glycerol 3-phosphate => Cytidine monophosphate + PGP(a-13:0/i-24:0); catalysed by CDP-diacylglycerol--glycerol-3-phosphate 3-phosphatidyltransferase, mitochondrial (PGS1); EC 2.7.8.5
6. Water + PGP(a-13:0/i-24:0) => PG(a-13:0/i-24:0) + Phosphate; catalysed by Phosphatidylglycerophosphatase and protein-tyrosine phosphatase 1 (PTPMT1)
7. CDP-DG(i-22:0/a-17:0) + PG(a-13:0/i-24:0) => Cytidine monophosphate + CL(a-13:0/i-24:0/i-22:0/a-17:0); catalysed by Cardiolipin synthase (CRLS1)

Linked pathways:
Glycolysis via Dihydroxyacetone phosphate

Proteins:
Phosphatidate cytidylyltransferase 2 (CDS2, O95674); Cardiolipin synthase (CRLS1, Q9UJA2); CDP-diacylglycerol--glycerol-3-phosphate 3-phosphatidyltransferase, mitochondrial (PGS1, Q32NB8); Glycerol-3-phosphate acyltransferase 1, mitochondrial (GPAM, Q9HCL2); Glycerol-3-phosphate dehydrogenase [NAD(+)], cytoplasmic (GPD1, P21695); Phosphatidylglycerophosphatase and protein-tyrosine phosphatase 1 (PTPMT1, Q8WUK0); 1-acyl-sn-glycerol-3-phosphate acyltransferase epsilon (AGPAT5, Q9NUQ2)

Metabolites:
Anteisotridecanoyl-CoA; CDP-DG(a-13:0/i-24:0); CDP-DG(i-22:0/a-17:0); CL(a-13:0/i-24:0/i-22:0/a-17:0); Coenzyme A; Cytidine monophosphate; Cytidine triphosphate; Dihydroxyacetone phosphate; Glycerol 3-phosphate; Hydrogen Ion; Isotetracosanoyl-CoA; LPA(a-13:0/0:0); NAD; NADH; PA(a-13:0/i-24:0); PG(a-13:0/i-24:0); PGP(a-13:0/i-24:0); Phosphate; Pyrophosphate; Water

References:
PMID 16678169, PMID 21173190, PMID 22409430, PMID 18238778, PMID 16460752, PMID 24549054, PMID 7772607, PMID 14702039, PMID 17974005